# Fluorobenzoate degradation - Mesorhizobium sp. WSM4906
KEGG pathway mewm00364
Organism: Mesorhizobium sp. WSM4906 (Prokaryotes > Bacteria > Alphaproteobacteria > Mesorhizobium)
Genes are placed on KEGG's reference pathway by orthology. The organism may not use every step.
Only part of this genome's gene assignments is listed here.
Class: Metabolism > Xenobiotics biodegradation and metabolism

Reactions
- Bromoxynil => 3,5-Dibromo-4-hydroxybenzamide. Bromoxynil + H2O <=> 3,5-Dibromo-4-hydroxybenzamide (R07780, EC 4.2.1.84). Catalysed by nitrile hydratase subunit alpha: nthA (QAZ22_16770); nitrile hydratase subunit beta: nthB (QAZ22_16775).
